One subsystem of Lactobacillus rhamnosus LMS2-1 (Tjmoutinho/Lactobacillus), a genome-scale metabolic model of Lacticaseibacillus rhamnosus: 6 reactions and 7 genes.
The model file names no subsystems; reactions are grouped by the subsystem or pathway that their identifiers have in BiGG, VMH, KEGG or MetaCyc, so a group may be only a fragment of its pathway.

1. L-arogenate:2-oxoglutarate aminotransferase, EC 2.6.1.57, 2.6.1.78
   Oxaloacetate + Pretyrosine ⇌ L-Aspartate + Prephenate  (cytosol)
   Genes: 525361_._3_._peg_._2283 or 525361_._3_._peg_._2915

2. N-(5-Phospho-D-ribosyl)anthranilate:pyrophosphate phosphoribosyl-transferase, EC 2.4.2.18
   Anthranilate + PRPP → PPi + H+ + N-5-phosphoribosyl-anthranilate  (cytosol)
   Genes: 525361_._3_._peg_._1575

3. N-(5-Phospho-beta-D-ribosyl)anthranilate ketol-isomerase, EC 5.3.1.24
   N-5-phosphoribosyl-anthranilate ⇌ 1-(2-carboxyphenylamino)-1-deoxyribulose 5-phosphate  (cytosol)
   Genes: 525361_._3_._peg_._1577

4. 1-(2-Carboxyphenylamino)-1-deoxy-D-ribulose-5-phosphate carboxy-lyase(cyclizing), EC 4.1.1.48
   H+ + 1-(2-carboxyphenylamino)-1-deoxyribulose 5-phosphate → H2O + CO2 + Indoleglycerol phosphate  (cytosol)
   Genes: 525361_._3_._peg_._1576

5. (1S,2R)-1-C-(indol-3-yl)glycerol 3-phosphate D-glyceraldehyde-3-phosphate-lyase, EC 4.1.2.8, 4.2.1.20
   Indoleglycerol phosphate ⇌ Glyceraldehyde3-phosphate + indol  (cytosol)
   Genes: 525361_._3_._peg_._1578 and 525361_._3_._peg_._1579

6. L-serine hydro-lyase (adding indole; L-tryptophan-forming), EC 4.2.1.122, 4.2.1.20
   L-Serine + indol → H2O + L-Tryptophan  (cytosol)
   Genes: 525361_._3_._peg_._1578 and 525361_._3_._peg_._1579

Subsystem: Phenylalanine, tyrosine and tryptophan biosynthesis